Organism: Escherichia coli (strain MS 21-1)
Category: Metabolite Pathway / Metabolic
Propagated by homology from SMP0641433

## Summary
Phospholipids are membrane components in E. coli. The major phospholipids of E. coli are phosphatidylethanolamine, phosphatidylglycerol, and cardiolipin. All phospholipids contain sn-glycerol-3-phosphate esterified with fatty acids at the sn-1 and sn-2 positions. The reaction starts from a glycerone phosphate (dihydroxyacetone phosphate) produced in glycolysis. The glycerone phosphate is transformed into an sn-glycerol 3-phosphate (glycerol 3 phosphate) by NADPH-driven glycerol-3-phosphate dehydrogenase. sn-Glycerol 3-phosphate is transformed to a 1-acyl-sn-glycerol 3-phosphate (lysophosphatidic acid). This can be achieved by an sn-glycerol-3-phosphate acyltransferase that interacts either with a long-chain acyl-CoA or with an acyl-[acp]. The 1-acyl-sn-glycerol 3-phosphate is transformed into a 1,2-diacyl-sn-glycerol 3-phosphate (phosphatidic acid) through a 1-acylglycerol-3-phosphate O-acyltransferase. This compound is then converted into a CPD-diacylglycerol through a CTP phosphatidate cytididyltransferase. CPD-diacylglycerol can be transformed either into an L-1-phosphatidylserine or an L-1-phosphatidylglycerol-phosphate through a phosphatidylserine synthase or a phosphatidylglycerophosphate synthase, respectively. The L-1-phosphatidylserine transforms into L-1-phosphatidylethanolamine through a phosphatidylserine decarboxylase. On the other hand, L-1-phosphatidylglycerol-phosphate gets transformed into an L-1-phosphatidyl-glycerol through a phosphatidylglycerophosphatase. These 2 products combine to produce a cardiolipin and an ethanolamine. The L-1 phosphatidyl-glycerol can also interact with cardiolipin synthase resulting in a glycerol and a cardiolipin.

Pathway: Cardiolipin Biosynthesis CL(16:0/17:0cycw7/17:0cycw7/14:0) (SMP0671162)